Teichoic acid biosynthesis - Clostridium felsineum DSM 793
KEGG pathway caun00552
Organism: Clostridium felsineum DSM 793 (Prokaryotes > Bacteria > Clostridia > Clostridium)
Derived from the reference map by orthology, which does not show that the pathway is active here.
Class: Metabolism > Glycan biosynthesis and metabolism

[Reactions]
* di-trans,poly-cis-Undecaprenyl diphosphate => di-trans,poly-cis-Undecaprenyl phosphate. di-trans,poly-cis-Undecaprenyl diphosphate + H2O <=> di-trans,poly-cis-Undecaprenyl phosphate + Orthophosphate (R05627, EC 3.6.1.27). Catalysed by undecaprenyl-diphosphatase: uppP_1 (CLAUR_013960), uppP_2 (CLAUR_021110); undecaprenyl-diphosphatase: CLAUR_000540, bcrC (CLAUR_044220).
* UDP-N-acetyl-D-glucosamine + di-trans,poly-cis-Undecaprenyl phosphate => N-Acetyl-alpha-D-glucosaminyl-diphospho-ditrans,octacis-undecaprenol. UDP-N-acetyl-D-glucosamine + di-trans,poly-cis-Undecaprenyl phosphate <=> N-Acetyl-alpha-D-glucosaminyl-diphospho-ditrans,octacis-undecaprenol + UMP (R12859, EC 2.7.8.33). Catalysed by UDP-GlcNAc:undecaprenyl-phosphate/decaprenyl-phosphate GlcNAc-1-phosphate transferase: tagO (CLAUR_038000).
* N-Acetyl-alpha-D-glucosaminyl-diphospho-ditrans,octacis-undecaprenol + UDP-N-acetyl-D-mannosamine => N-Acetyl-beta-D-mannosaminyl-(1->4)-N-acetyl-alpha-D-glucosaminyl-diphospho-ditrans,octacis-undecaprenol. UDP-N-acetyl-D-mannosamine + N-Acetyl-alpha-D-glucosaminyl-diphospho-ditrans,octacis-undecaprenol <=> N-Acetyl-beta-D-mannosaminyl-(1->4)-N-acetyl-alpha-D-glucosaminyl-diphospho-ditrans,octacis-undecaprenol + UDP (R06129, EC 2.4.1.187). Catalysed by N-acetylglucosaminyldiphosphoundecaprenol N-acetyl-beta-D-mannosaminyltransferase: tagA (CLAUR_036030).
* UDP-D-glucose + 1,2-Diacyl-sn-glycerol => beta-Glc-DAG. UDP-D-glucose + 1,2-Diacyl-sn-glycerol <=> UDP + beta-Glc-DAG (R12898, EC 2.4.1.315). Catalysed by processive 1,2-diacylglycerol beta-glucosyltransferase: ugtP (CLAUR_037790).
* UDP-D-glucose + beta-Glc-DAG => Glc2-DAG. UDP-D-glucose + beta-Glc-DAG <=> UDP + Glc2-DAG (R12899, EC 2.4.1.315). Catalysed by processive 1,2-diacylglycerol beta-glucosyltransferase: ugtP.
* Phosphatidylglycerol + Glc2-DAG => GroP-Glc2DAG. Phosphatidylglycerol + Glc2-DAG <=> 1,2-Diacyl-sn-glycerol + GroP-Glc2DAG (R12900, EC 2.7.8.20). Catalysed by lipoteichoic acid synthase: ltaS2_1 (CLAUR_000190), ltaS2_2 (CLAUR_000560), ltaS2_3 (CLAUR_002610), ltaS1_2 (CLAUR_039250).
* Phosphatidylglycerol + GroP-Glc2DAG => Polyglycerolphosphate lipoteichoic acid. n Phosphatidylglycerol + GroP-Glc2DAG <=> n 1,2-Diacyl-sn-glycerol + Polyglycerolphosphate lipoteichoic acid (R12901). Catalysed by lipoteichoic acid synthase: ltaS2_1, ltaS2_2, ltaS2_3, ltaS1_2.
* UDP-D-glucose + 1,2-Diacyl-sn-glycerol => alpha-Glc-DAG. UDP-D-glucose + 1,2-Diacyl-sn-glycerol <=> UDP + alpha-Glc-DAG (R12902, EC 2.4.1.337). Catalysed by 1,2-diacylglycerol 3-alpha-glucosyltransferase: CLAUR_029980, CLAUR_044230.
* UDP-D-galactose + alpha-Glc-DAG => GalGlc-DAG. UDP-D-galactose + alpha-Glc-DAG <=> UDP + GalGlc-DAG (R12903, EC 2.4.1.-). Catalysed by 1,2-diacylglycerol-3-alpha-glucose alpha-1,2-galactosyltransferase: cpoA (CLAUR_036800).
* Phosphatidylglycerol + GroP-Gal-Glc-DAG => Polyglycerolphosphate lipoteichoic acid. n Phosphatidylglycerol + GroP-Gal-Glc-DAG <=> n 1,2-Diacyl-sn-glycerol + Polyglycerolphosphate lipoteichoic acid (R12813). Catalysed by lipoteichoic acid synthase: ltaS2_1, ltaS2_2, ltaS2_3, ltaS1_2.

[Other genes on the map]
* tagU_1 (CLAUR_011600): Polyisoprenyl-teichoic acid--peptidoglycan teichoic acid transferase TagU [K01005; EC 2.7.8.-]
* tagU_3 (CLAUR_036320): Polyisoprenyl-teichoic acid--peptidoglycan teichoic acid transferase TagU [K01005; EC 2.7.8.-]
